Stanieria-Cyanosphaera (paromita98/RECONSTRUCTION-OF-GENOME-SCALE-METABOLIC-MODEL): S-methyl-5-thio-alpha-D-ribose 1-phosphate degradation II
Organism: Stanieria cyanosphaera
3 reactions and 2 genes.

reaction | equation | compartment | EC | gene rule | PMID
5-Methylthio-5-deoxy-D-ribose-1-phosphate ketol-isomerase | methylthioribose-1-phosphate <=> methylthioribulose-1-phosphate | cytosol | 5.3.1.23 | NC_019748_1_4388548_4389570 | -
O3-acetyl-L-serine:thiosulfate 2-amino-2-carboxyethyltransferase (reducing, L-cysteine-forming) | O-Acetyl-L-serine + H2S2O3 + trdrd => H+ + Acetate + Sulfite + L-Cysteine + trdox | cytosol | 2.5.1.47 | NC_019748_1_4295754_4296686 | -
S-methyl-5-thioribose-1-phosphate isomerase | 5-Deoxyribose-1-phosphate <=> 5-deoxy-D-ribulose-1-phosphate-c0 | cytosol | 5.3.1.23 | NC_019748_1_4388548_4389570 | -